Pantothenate and CoA biosynthesis in Isosphaera pallida ATCC 43644
Subsystem of KBase model GCF_000186345.1, a genome-scale metabolic model of Isosphaera pallida ATCC 43644. It holds 11 reactions and 10 genes.
The model file names no subsystems; reactions are grouped by the subsystem or pathway that their identifiers have in BiGG, VMH, KEGG or MetaCyc, so a group may be only a fragment of its pathway.

reaction | equation | compartment | EC | gene rule | PMID
rxn06023_c0: CoA:apo-[acyl-carrier-protein] pantetheinephosphotransferase | CoA + apo-ACP ⇌ Adenosine 3-5-bisphosphate + ACP | cytosol | 2.7.8.-, 2.7.8.7 | ISOP_RS05800 | -
rxn12510_c0: ATP:pantothenate 4'-phosphotransferase | ATP + PAN ⇌ ADP + H+ + 4-phosphopantothenate | cytosol | 2.7.1.33 | ISOP_RS09065 | -
rxn09177_c0: (R)-4'-Phosphopantothenate:L-cysteine ligase | CTP + L-Cysteine + 4-phosphopantothenate → PPi + CMP + 2 H+ + (R)-4'-Phosphopantothenoyl-L-cysteine | cytosol | 6.3.2.5 | ISOP_RS16985 and ISOP_RS02500 | -
rxn02341_c0: N-[(R)-4'-Phosphopantothenoyl]-L-cysteine carboxy-lyase | H+ + (R)-4'-Phosphopantothenoyl-L-cysteine → CO2 + Phosphopantetheine | cytosol | 4.1.1.36 | ISOP_RS16985 and ISOP_RS02500 | -
rxn02175_c0: ATP:pantetheine-4'-phosphate adenylyltransferase | ATP + Phosphopantetheine ⇌ PPi + Dephospho-CoA | cytosol | 2.7.7.3 | ISOP_RS09665 | -
rxn00100_c0: ATP:dephospho-CoA 3'-phosphotransferase | ATP + Dephospho-CoA → ADP + CoA + H+ | cytosol | 2.7.1.24 | ISOP_RS13805 | -
rxn12512_c0: (R)-4'-Phosphopantothenate:L-cysteine ligase | ATP + L-Cysteine + 4-phosphopantothenate → PPi + AMP + 2 H+ + (R)-4'-Phosphopantothenoyl-L-cysteine | cytosol | 6.3.2.5, 6.3.2.51 | ISOP_RS16985 and ISOP_RS02500 | -
rxn01790_c0: (R)-Pantoate:NADP+ 2-oxidoreductase | NADP + Pantoate ⇌ NADPH + H+ + 2-Dehydropantoate | cytosol | 1.1.1.169 | ISOP_RS01525 | -
rxn00912_c0: 5,10-Methylenetetrahydrofolate:3-methyl-2-oxobutanoate hydroxymethyltransferase | H2O + 3-Methyl-2-oxobutanoate + 5-10-Methylenetetrahydrofolate ⇌ Tetrahydrofolate + 2-Dehydropantoate | cytosol | 2.1.2.11 | ISOP_RS10030 | -
rxn02186_c0: 2,3-Dihydroxy-3-methylbutanoate:NADP+ oxidoreductase (isomerizing) | NADPH + H+ + ALCTT ⇌ NADP + 2,3-Dihydroxy-isovalerate | cytosol | 1.1.1.86 | ISOP_RS01525 | -
rxn00898_c0: 2,3-Dihydroxy-3-methylbutanoate hydro-lyase | 2,3-Dihydroxy-isovalerate → H2O + 3-Methyl-2-oxobutanoate | cytosol | 4.2.1.9 | ISOP_RS17815 and ISOP_RS16870 | -

Genes: ISOP_RS16985, ISOP_RS02500, ISOP_RS17815, ISOP_RS16870, ISOP_RS13805, ISOP_RS09665, ISOP_RS05800, ISOP_RS09065, ISOP_RS01525, ISOP_RS10030